One subsystem of Path2Models BMID000000141228, a genome-scale metabolic model of Staphylococcus aureus (strain MSSA476): 24 reactions and 32 genes.
The model assigns no subsystems; reactions are grouped by the KEGG pathway of their KEGG reaction, so a group may be only a fragment of its pathway. Arrows are two-way because the pipeline did not curate directions.

1. D-fructose-1,6-bisphosphate D-glyceraldehyde-3-phosphate-lyase (glycerone-phosphate-forming), EC 4.1.2.13
   D-fructofuranose 1,6-bisphosphate(4-) <=> D-glyceraldehyde 3-phosphate + glycerone phosphate  (intracellular)
   Genes: SAS2028 or SAS2491

2. ATP:glycerone phosphotransferase, EC 2.7.1.29
   H(+) + ADP + glycerone phosphate <=> ATP + glycerone  (intracellular)
   Genes: SAS0615 or SAS0616

3. ATP:D-fructose-6-phosphate 1-phosphotransferase, EC 2.7.1.11
   H(+) + D-fructofuranose 1,6-bisphosphate(4-) + ADP <=> ATP + beta-D-fructofuranose 6-phosphate(2-)  (intracellular)
   Genes: SAS1626 or SAS2401

4. D-Fructose-1,6-bisphosphate 1-phosphohydrolase, EC 3.1.3.11
   H2O + D-fructofuranose 1,6-bisphosphate(4-) <=> beta-D-fructofuranose 6-phosphate(2-) + phosphate  (intracellular)
   Genes: SAS2401 or SAS1626

5. D-arabino-hex-3-ulose-6-phosphate isomerase, EC 5.3.1.27
   beta-D-fructofuranose 6-phosphate(2-) <=> D-arabino-hex-3-ulose 6-phosphate(2-)  (intracellular)
   Genes: SAS0529

6. D-arabino-hex-3-ulose-6-phosphate formaldehyde-lyase (D-ribulose-5-phosphate-forming), EC 4.1.2.-, 4.1.2.43
   D-ribulose 5-phosphate(2-) + formaldehyde <=> D-arabino-hex-3-ulose 6-phosphate(2-)  (intracellular)
   Genes: SAS0528

7. acetyl-CoA:phosphate acetyltransferase, EC 2.3.1.8
   CoA + acetyl phosphate(2-) <=> acetyl-CoA(4-) + phosphate  (intracellular)
   Genes: SAS0547

8. Acetate:CoA ligase (AMP-forming), EC 6.2.1.1
   diphosphate(3-) + AMP + acetyl-CoA(4-) <=> CoA + acetate + ATP  (intracellular)
   Genes: SAS1659 or SAS2494

9. ATP:acetate phosphotransferase, EC 2.7.2.1, 2.7.2.15
   acetyl phosphate(2-) + ADP <=> acetate + ATP  (intracellular)
   Genes: SAS1638

10. pyruvate:ferredoxin 2-oxidoreductase (CoA-acetylating), EC 1.2.7.-, 1.2.7.1
   H(+) + CO(2) + reduced ferredoxin + acetyl-CoA(4-) <=> CoA + oxidized ferredoxin + pyruvate  (intracellular)
   Genes: SAS0201 or SAS1028 or SAS1029 or SAS1030 or SAS1031 or SAS1457

11. ATP:pyruvate,water phosphotransferase, EC 2.7.9.2
   H2O + pyruvate + ATP <=> 2 H(+) + AMP + phosphoenolpyruvate + phosphate  (intracellular)
   Genes: SAS1625

12. 2-phospho-D-glycerate hydro-lyase (phosphoenolpyruvate-forming), EC 4.2.1.11
   H2O + phosphoenolpyruvate <=> 2-phospho-D-glycerate  (intracellular)
   Genes: SAS0742

13. 2-Phospho-D-glycerate 2,3-phosphomutase, EC 5.4.2.1, 5.4.2.4
   3-phospho-D-glycerate <=> 2-phospho-D-glycerate  (intracellular)
   Genes: SAS0353 or SAS0741 or SAS0765 or SAS2307

14. phosphate:oxaloacetate carboxy-lyase (adding phosphate;phosphoenolpyruvate-forming), EC 4.1.1.31
   H(+) + oxaloacetate + phosphate <=> CO(2) + H2O + phosphoenolpyruvate  (intracellular)
   Genes: SAS1712

15. Formate:NAD+ oxidoreductase, EC 1.2.1.2
   formate + NAD(+) <=> NADH(2-) + CO(2)  (intracellular)
   Genes: SAS0152 or SAS2201

16. formate:NADP+ oxidoreductase, EC 1.2.1.2, 1.2.1.43
   formate + NADP(+) <=> CO(2) + NADPH  (intracellular)
   Genes: SAS0152 or SAS2201

17. 3-Phospho-D-glycerate:NAD+ 2-oxidoreductase, EC 1.1.1.95
   H(+) + NADH(2-) + 3-phospho-hydroxypyruvate <=> 3-phospho-D-glycerate + NAD(+)  (intracellular)
   Genes: SAS1650

18. methanol:NAD+ oxidoreductase, EC 1.1.1.244
   H(+) + NADH(2-) + formaldehyde <=> methanol + NAD(+)  (intracellular)
   Genes: SAS1274

19. Methanol:oxygen oxidereductase, EC 1.1.3.13
   hydrogen peroxide + formaldehyde <=> methanol + dioxygen  (intracellular)
   Genes: SAS1274

20. methanol:ferricytochrome-c oxidoreductase, EC 1.1.2.7
   2 H(+) + 2 ferrocytochrome c + formaldehyde <=> methanol + 2 ferricytochrome c  (intracellular)
   Genes: SAS1274

21. trimethylamine:electron-transferring flavoprotein oxidoreductase(demethylating), EC 1.5.8.2
   H2O + Electron-transferring flavoprotein + trimethylamine <=> a reduced electron-transfer flavoprotein + formaldehyde + dimethylaminium  (intracellular)
   Genes: SAS0299

22. 5,10-Methylenetetrahydrofolate:glycine hydroxymethyltransferase, EC 2.1.2.1
   (6R)-5,10-methylenetetrahydrofolate + H2O + glycine <=> L-serine + (6S)-5,6,7,8-tetrahydrofolate  (intracellular)
   Genes: SAS2016 or SAS1475

23. 5,10-methylenetetrahydromethanopterin:glycine hydroxymethyltransferase, EC 2.1.2.-, 2.1.2.1
   H2O + glycine + 5,10-methylenetetrahydromethanopterin(3-) <=> L-serine + 5,6,7,8-tetrahydromethanopterin(3-)  (intracellular)
   Genes: SAS2016

24. L-Serine:glyoxylate aminotransferase, EC 2.6.1.45
   L-serine + glyoxylate <=> glycine + 3-hydroxypyruvate  (intracellular)
   Genes: SAS2016

Genes: SAS2028, SAS2491, SAS0742, SAS0353, SAS0741, SAS0765, SAS2307, SAS1626, SAS2401, SAS1659, SAS2494, SAS0528, SAS0529, SAS1650, SAS2016, SAS1475, SAS0547, SAS1638, SAS0615, SAS0616, SAS0152, SAS2201, SAS0299, SAS1274, SAS0201, SAS1028, SAS1029, SAS1030, SAS1031, SAS1457, SAS1712, SAS1625

Subsystem: Methane metabolism